MetaCyc:vitamin E biosynthesis (tocopherols) in Arabidopsis thaliana
Subsystem of Model Exported from COBRA Toolbox (emilpaulitz/PCM), a genome-scale metabolic model of Arabidopsis thaliana. It holds 8 reactions and 5 genes.

reaction | equation | compartment | EC | gene rule | PMID
R02521: 4-hydroxyphenylpyruvate:oxygen oxidoreductase (hydroxylating,decarboxylating); 1.13.11.27 | O2, oxygen + 3-(4-Hydroxyphenyl)pyruvate → CO2, carbon dioxide + Homogentisate | chloroplast | 1.13.11.27 | PDS1 | -
R07500: phytyl-diphosphate:homogentisate phytyltransferase (decarboxylating) | [PR010401] Phytyl_diphosphate + Homogentisate → CO2, carbon dioxide + Diphosphate, Pyrophosphate + 2-Methyl-6-phytylquinol | chloroplast | 2.5.1.115 | HPT1 | -
R07501: S-adenosyl-L-methionine:2-methyl-6-phytyl-1,4-benzoquinol C3-methyltransferase | S-Adenosylmethionine + 2-Methyl-6-phytylquinol ⇌ Adenosylhomocysteine + H+, proton + 2,3-Dimethyl-5-phytylquinol | chloroplast | 2.1.1.295 | APG1 | -
R07508: rxn07339 | S-Adenosylmethionine + beta-Tocopherol ⇌ Adenosylhomocysteine + H+, proton + alpha-Tocopherol | chloroplast | - | unknown gene | -
R07502: gamma-tocopherol lyase (decyclizing) | 2,3-Dimethyl-5-phytylquinol ⇌ gamma-Tocopherol | chloroplast | 5.5.1.24 | VTE1 | -
R07236: S-adenosyl-L-methionine:gamma-tocopherol 5-O-methyltransferase | S-Adenosylmethionine + gamma-Tocopherol → Adenosylhomocysteine + H+, proton + alpha-Tocopherol | chloroplast | 2.1.1.95 | G-TMT | -
R07503: delta-tocopherol lyase (decyclizing) | 2-Methyl-6-phytylquinol ⇌ delta-Tocopherol | chloroplast | 5.5.1.24 | VTE1 | -
R07504: S-adenosyl-L-methionine:delta-tocopherol 5-O-methyltransferase | S-Adenosylmethionine + delta-Tocopherol → Adenosylhomocysteine + H+, proton + beta-Tocopherol | chloroplast | 2.1.1.95 | G-TMT | -

Genes: G-TMT, HPT1, APG1, VTE1, PDS1